NAD metabolism in Bifidobacterium mongoliense DSM 21395
Subsystem of AGORA2 Bifidobacterium mongoliense DSM 21395, a genome-scale metabolic model of Bifidobacterium mongoliense DSM 21395, version 2.01. It holds 13 reactions and 12 genes.

1. NAD Kinase, EC 2.7.1.23
   ATP + NAD+ → ADP + H+ + NADP+  (cytosol)
   Genes: g.239961.CDS.196
   Rhea 18632; KEGG R00104; MetaNetX MNXR101882

2. NAD kinase (dTTP), EC 2.7.1.23
   dTTP + NAD+ → dTDP + H+ + NADP+  (cytosol)
   Genes: g.239961.CDS.196
   MetaNetX MNXR94325

3. nicotinamide-nucleotide adenylyltransferase, EC 2.7.7.1, 2.7.7.18
   ATP + H+ + NMN → NAD+ + Diphosphate  (cytosol)
   Genes: g.239961.CDS.1724
   Rhea 21363; KEGG R00137; MetaNetX MNXR95841

4. NMN phosphatase, EC 3.1.3.2
   ADP + H+ + NMN → ATP + N-Ribosylnicotinamide  (cytosol)
   Genes: g.239961.CDS.1018
   MetaNetX MNXR4644

5. nicotinamidase, EC 3.5.1.19
   H2O + Nicotinamide → Nicotinate + Ammonium  (cytosol)
   Genes: g.239961.CDS.782
   MetaNetX MNXR83458

6. NAPRTase, EC 2.4.2.11
   H+ + Nicotinate + 5-Phospho-alpha-D-ribose 1-diphosphate → Nicotinate D-ribonucleotide + Diphosphate  (cytosol)
   Genes: g.239961.CDS.38
   MetaNetX MNXR101910

7. Nicotinate-Nucleotide Adenylyltransferase, EC 2.7.7.1, 2.7.7.18
   ATP + H+ + Nicotinate D-ribonucleotide → Deamino-NAD+ + Diphosphate  (cytosol)
   Genes: 547043.8.1300.peg
   Rhea 22863; KEGG R03005; MetaNetX MNXR101978

8. NAD synthase (nh3), EC 6.3.1.5, 6.3.5.1
   ATP + Deamino-NAD+ + Ammonium → AMP + H+ + NAD+ + Diphosphate  (cytosol)
   Genes: 547043.8.1412.peg
   Rhea 21191; KEGG R00189; MetaNetX MNXR101897

9. NAD Synthase (Glutamine-Hydrolysing), EC 6.3.5.1
   ATP + Deamino-NAD+ + L-glutamine + H2O → AMP + L-glutamate + H+ + NAD+ + Diphosphate  (cytosol)
   Genes: g.239961.CDS.614
   Rhea 24387; KEGG R00257; MetaNetX MNXR97678

10. Nicotinate-nucleotide dimethylbenzimidazole phosphoribosyltransferase, EC 2.4.2.21
   5,6-Dimethylbenzimidazole + Nicotinate D-ribonucleotide → N1-(5-Phospho-alpha-D-ribosyl)-5,6-dimethylbenzimidazole + H+ + Nicotinate  (cytosol)
   MetaNetX MNXR3837

11. Nicotinate D-Ribonucleotide Phosphohydrolase, EC 3.1.3.-, 3.1.3.5
   H2O + Nicotinate D-ribonucleotide → Nicotinate D-ribonucleoside + phosphate  (cytosol)
   Genes: g.239961.CDS.780 or g.239961.CDS.1231
   Rhea 30938; KEGG R03346; MetaNetX MNXR102027

12. NAD(P) transhydrogenase (B-specific), EC 1.6.1.1
   NAD+ + NADPH ⇌ NADH + NADP+  (cytosol)
   Genes: g.239961.CDS.92 or g.239961.CDS.217
   MetaNetX MNXR3771

13. NAD(P) transhydrogenase, EC 1.6.1.1
   2 H+ [extracellular space] + NADH [cytosol] + NADP+ [cytosol] → 2 H+ [cytosol] + NAD+ [cytosol] + NADPH [cytosol]
   Genes: g.239961.CDS.92 and g.239961.CDS.217
   MetaNetX MNXR5035

Genes: g.239961.CDS.196, 547043.8.1412.peg, g.239961.CDS.614, g.239961.CDS.38, g.239961.CDS.1724, g.239961.CDS.1018, g.239961.CDS.782, 547043.8.1300.peg, g.239961.CDS.780, g.239961.CDS.1231, g.239961.CDS.92, g.239961.CDS.217